# Cardiolipin Biosynthesis CL(13:0/13:0/i-14:0/25:0) (SMP0225360)

Organism: Homo sapiens
Category: Metabolite Pathway / Metabolic

## Summary
Cardiolipin (CL) is an important component of the inner mitochondrial membrane where it constitutes about 20% of the total lipid composition. It is essential for the optimal function of numerous enzymes that are involved in mitochondrial energy metabolism (Wikipedia). Cardiolipin biosynthesis occurs mainly in the mitochondria, but there also exists an alternative synthesis route for CDP-diacylglycerol that takes place in the endoplasmic reticulum. This second route may supplement this pathway. All membrane-localized enzymes are coloured dark green in the image. First, dihydroxyacetone phosphate (or glycerone phosphate) from glycolysis is used by the cytosolic enzyme glycerol-3-phosphate dehydrogenase [NAD(+)] to synthesize sn-glycerol 3-phosphate. Second, the mitochondrial outer membrane enzyme glycerol-3-phosphate acyltransferase esterifies an acyl-group to the sn-1 position of sn-glycerol 3-phosphate to form 1-acyl-sn-glycerol 3-phosphate (lysophosphatidic acid or LPA). Third, the enzyme 1-acyl-sn-glycerol-3-phosphate acyltransferase converts LPA into phosphatidic acid (PA or 1,2-diacyl-sn-glycerol 3-phosphate) by esterifying an acyl-group to the sn-2 position of the glycerol backbone. PA is then transferred to the inner mitochondrial membrane to continue cardiolipin synthesis. Fourth, magnesium-dependent phosphatidate cytidylyltransferase catalyzes the conversion of PA into CDP-diacylglycerol. Fifth, CDP-diacylglycerol--glycerol-3-phosphate 3-phosphatidyltransferase synthesizes phosphatidylglycerophosphate (PGP). Sixth, phosphatidylglycerophosphatase and protein-tyrosine phosphatase dephosphorylates PGP to form phosphatidylglycerol (PG). Last, cardiolipin synthase catalyzes the synthesis of cardiolipin by transferring a phosphatidyl group from a second CDP-diacylglycerol to PG. It requires a divalent metal cation cofactor.

## Reactions among these elements
1. Dihydroxyacetone phosphate + NADH => Glycerol 3-phosphate + NAD; catalyst: Glycerol-3-phosphate dehydrogenase [NAD(+)], cytoplasmic (GPD1)

## Proteins
Glycerol-3-phosphate dehydrogenase [NAD(+)], cytoplasmic (GPD1, P21695); 1-Acyl-sn-glycerol-3-phosphate acyltransferase epsilon (AGPAT5, Q9NUQ2); Phosphatidate cytidylyltransferase 2 (CDS2, O95674); CDP-diacylglycerol--glycerol-3-phosphate 3-phosphatidyltransferase, mitochondrial (PGS1, Q32NB8); Phosphatidylglycerophosphatase and protein-tyrosine phosphatase 1 (PTPMT1, Q8WUK0); Cardiolipin synthase (CRLS1, Q9UJA2); Glycerol-3-phosphate acyltransferase

## Genes in the diagram
GPAM

## Metabolites
Coenzyme A; Cytidine monophosphate; Cytidine triphosphate; Dihydroxyacetone phosphate; Glycerol 3-phosphate; Hydrogen Ion; NAD; NADH; PG(16:0/16:0); Phosphate; Pyrophosphate; Tridecanoyl-CoA; Water

## References
PMID 16678169, PMID 21173190, PMID 22409430, PMID 18238778, PMID 16460752, PMID 24549054, PMID 7772607, PMID 14702039, PMID 17974005